GCA_000165735.1 (dienerlab/2026_strain_course): adipate degradation
Organism: an organism or community that the file does not name
54 reactions and 5 genes.

1. Succinate:CoA ligase (ADP-forming), EC 6.2.1.5
   ATP + CoA + Succinate <=> Phosphate + ADP + Succinyl-CoA  (cytosol)

2. Succinyl-CoA:acetyl-CoA C-acyltransferase, EC 2.3.1.16, 2.3.1.9
   CoA + 3-Oxoadipyl-CoA => Acetyl-CoA + Succinyl-CoA  (cytosol)
   Genes: GL538208_1_262

3. Propanoyl-CoA:(acceptor) 2,3-oxidoreductase, EC 1.3.8.1
   2 H+ + FAD + Propionyl-CoA => Acrylyl-CoA + FADH2  (cytosol)
   Genes: GL538208_1_325 or GL538208_1_462

4. 3-Hydroxypropionyl-CoA hydro-lyase, EC 4.2.1.116
   3-Hydroxypropanoyl-CoA <=> H2O + Acrylyl-CoA  (cytosol)
   Genes: GL538177_1_31

5. Palmitoyl-CoA:oxygen 2-oxidoreductase, EC 1.3.8.7
   H+ + FAD + Palmitoyl-CoA => FADH2 + (2E)-Hexadecenoyl-CoA  (cytosol)
   Genes: GL538208_1_325 or GL538208_1_462

6. (S)-3-Hydroxyhexadecanoyl-CoA hydro-lyase, EC 4.2.1.74
   (S)-3-Hydroxyhexadecanoyl-CoA <=> H2O + (2E)-Hexadecenoyl-CoA  (cytosol)
   Genes: GL538177_1_31

7. (S)-3-Hydroxybutanoyl-CoA:NAD+ oxidoreductase, EC 1.1.1.35
   NAD + (S)-3-Hydroxybutyryl-CoA <=> H+ + NADH + Acetoacetyl-CoA  (cytosol)
   Genes: GL538208_1_500

8. Itaconate:CoA ligase (ADP-forming), EC 6.2.1.5
   H+ + ATP + CoA + Itaconate <=> Phosphate + ADP + Itaconyl-CoA  (cytosol)

9. Octanoyl-CoA:oxygen 2-oxidoreductase, EC 1.3.8.7
   H+ + FAD + Octanoyl-CoA <=> FADH2 + (2E)-Octenoyl-CoA  (cytosol)
   Genes: GL538208_1_325 or GL538208_1_462

10. (S)-Hydroxyoctanoyl-CoA hydro-lyase, EC 4.2.1.74
   (S)-Hydroxyoctanoyl-CoA <=> H2O + (2E)-Octenoyl-CoA  (cytosol)
   Genes: GL538177_1_31

11. Lauroyl-CoA:(acceptor) 2,3-oxidoreductase, EC 1.3.8.7
   H+ + FAD + Lauroyl-CoA <=> FADH2 + (2E)-Dodecenoyl-CoA  (cytosol)
   Genes: GL538208_1_325 or GL538208_1_462

12. (S)-3-Hydroxydodecanoyl-CoA hydro-lyase, EC 4.2.1.74
   (S)-3-Hydroxydodecanoyl-CoA <=> H2O + (2E)-Dodecenoyl-CoA  (cytosol)
   Genes: GL538177_1_31

13. Tetradecanoyl-CoA:(acceptor) 2,3-oxidoreductase, EC 1.3.8.7
   H+ + FAD + Myristoyl-CoA <=> FADH2 + (2E)-Tetradecenoyl-CoA  (cytosol)
   Genes: GL538208_1_325 or GL538208_1_462

14. (S)-3-Hydroxytetradecanoyl-CoA hydro-lyase, EC 4.2.1.74
   (S)-3-Hydroxytetradecanoyl-CoA <=> H2O + (2E)-Tetradecenoyl-CoA  (cytosol)
   Genes: GL538177_1_31

15. 3-Methylbutanoyl-CoA:(acceptor) 2,3-oxidoreductase, EC 1.3.8.4
   H+ + FAD + Isovaleryl-CoA => FADH2 + Dimethylacryloyl-CoA  (cytosol)
   Genes: GL538208_1_325 or GL538208_1_462

16. 3-Hydroxyisopentyl-CoA hydro-lyase, EC 4.2.1.17
   3-Hydroxyisovaleryl-CoA <=> H2O + H+ + Dimethylacryloyl-CoA  (cytosol)
   Genes: GL538177_1_31

17. (2S,3S)-3-Hydroxy-2-methylbutanoyl-CoA hydro-liase, EC 4.2.1.150
   2-methyl-3-hydroxy-butyryl-CoA <=> H2O + Tiglyl-CoA  (cytosol)
   Genes: GL538177_1_31

18. Enoyl-CoA-hydratase-1, EC 4.2.1.17
   H2O + H+ + Tiglyl-CoA <=> 3-Hydroxy-2-methyl-butyryl-CoA  (cytosol)
   Genes: GL538177_1_31

19. (S)-3-Hydroxyisobutyryl-CoA hydro-lyase, EC 4.2.1.150
   H2O + Methacrylyl-CoA <=> (S)-3-Hydroxyisobutyryl-CoA  (cytosol)
   Genes: GL538177_1_31

20. (S)-3-Hydroxyhexadecanoyl-CoA:NAD+ oxidoreductase, EC 1.1.1.35
   NAD + (S)-3-Hydroxyhexadecanoyl-CoA <=> H+ + NADH + 3-Oxopalmitoyl-CoA  (cytosol)
   Genes: GL538208_1_500

21. (S)-3-Hydroxydodecanoyl-CoA:NAD+ oxidoreductase, EC 1.1.1.35
   NAD + (S)-3-Hydroxydodecanoyl-CoA <=> H+ + NADH + 3-Oxododecanoyl-CoA  (cytosol)
   Genes: GL538208_1_500

22. (S)-Hydroxydecanoyl-CoA:NAD+ oxidoreductase, EC 1.1.1.35
   NAD + (S)-Hydroxydecanoyl-CoA <=> H+ + NADH + 3-Oxodecanoyl-CoA  (cytosol)
   Genes: GL538208_1_500

23. (S)-Hydroxydecanoyl-CoA hydro-lyase, EC 4.2.1.74
   (S)-Hydroxydecanoyl-CoA <=> H2O + (2E)-Decenoyl-CoA  (cytosol)
   Genes: GL538177_1_31

24. Decanoyl-CoA:(acceptor) 2,3-oxidoreductase, EC 1.3.8.7
   H+ + FAD + Decanoyl-CoA <=> FADH2 + (2E)-Decenoyl-CoA  (cytosol)
   Genes: GL538208_1_325 or GL538208_1_462

25. (S)-Hydroxyoctanoyl-CoA:NAD+ oxidoreductase, EC 1.1.1.35
   NAD + (S)-Hydroxyoctanoyl-CoA <=> H+ + NADH + 3-Oxooctanoyl-CoA  (cytosol)
   Genes: GL538208_1_500

26. (S)-Hydroxyhexanoyl-CoA:NAD+ oxidoreductase, EC 1.1.1.35
   NAD + (S)-Hydroxyhexanoyl-CoA <=> H+ + NADH + 3-Oxohexanoyl-CoA  (cytosol)
   Genes: GL538208_1_500

27. (S)-Hydroxyhexanoyl-CoA hydro-lyase, EC 4.2.1.74
   (S)-Hydroxyhexanoyl-CoA <=> H2O + (2E)-Hexenoyl-CoA  (cytosol)
   Genes: GL538177_1_31

28. Hexanoyl-CoA:(acceptor) 2,3-oxidoreductase, EC 1.3.8.1
   H+ + FAD + Hexanoyl-CoA <=> FADH2 + (2E)-Hexenoyl-CoA  (cytosol)
   Genes: GL538208_1_325 or GL538208_1_462

29. 3alpha,7alpha,24-trihydroxy-5beta-cholestanoyl-CoA:NAD+ oxidoreductase, EC 1.1.1.35
   NAD + 3alpha,7alpha,24-Trihydroxy-5beta-cholestanoyl-CoA <=> H+ + NADH + 3alpha,7alpha-Dihydroxy-5beta-24-oxocholestanoyl-CoA  (cytosol)
   Genes: GL538208_1_500

30. 3alpha,7alpha,12alpha,24-tetrahydroxy-5beta-cholestanoyl-CoA:NAD+ oxidoreductase, EC 1.1.1.35
   NAD + 3alpha,7alpha,12alpha,24-Tetrahydroxy-5beta-cholestanoyl-CoA <=> H+ + NADH + 3alpha,7alpha,12alpha-Trihydroxy-5beta-24-oxocholestanoyl-CoA  (cytosol)
   Genes: GL538208_1_500

31. 3alpha,7alpha,12alpha,24-tetrahydroxy-5beta-cholestanoyl-CoA:NAD+ oxidoreductase, EC 1.1.1.35
   NAD + (24R,25R)-3alpha,7alpha,12alpha,24-Tetrahydroxy-5beta-cholestan-26- oyl-CoA <=> H+ + NADH + 3alpha,7alpha,12alpha-Trihydroxy-5beta-24-oxocholestanoyl-CoA  (cytosol)
   Genes: GL538208_1_500

32. (3S)-3-Hydroxyacyl-CoA:NAD+ oxidoreductase, EC 1.1.1.35
   NAD + (Hydroxymethylphenyl)succinyl-CoA <=> H+ + NADH + Benzoylsuccinyl-CoA  (cytosol)
   Genes: GL538208_1_500

33. cis-2-Methyl-5-isopropylhexa-2,5-dienoyl-CoA hydro-lyase, EC 4.2.1.17
   H2O + cis-2-Methyl-5-isopropylhexa-2,5-dienoyl-CoA <=> 3-Hydroxy-2,6-dimethyl-5-methylene-heptanoyl-CoA  (cytosol)
   Genes: GL538177_1_31

34. trans-2-Methyl-5-isopropylhexa-2,5-dienoyl-CoA hydro-lyase, EC 4.2.1.17
   H2O + trans-2-Methyl-5-isopropylhexa-2,5-dienoyl-CoA <=> 3-Hydroxy-2,6-dimethyl-5-methylene-heptanoyl-CoA  (cytosol)
   Genes: GL538177_1_31

35. (S)-3-hydroxyacyl-CoA:NAD+ oxidoreductase, EC 1.1.1.35
   H+ + NADH + 3-Oxoadipyl-CoA => NAD + (3S)-3-Hydroxyadipyl-CoA  (cytosol)
   Genes: GL538208_1_500

36. (3S)-3-hydroxyacyl-CoA hydro-lyase, EC 4.2.1.17
   H2O + 5-Carboxy-2-pentenoyl-CoA <=> H+ + (3S)-3-Hydroxyadipyl-CoA  (cytosol)
   Genes: GL538177_1_31

37. (3S)-3-Hydroxyacyl-CoA:NAD+ oxidoreductase, EC 1.1.1.35
   NAD + (S)-3-Hydroxyacyl-CoA <=> H+ + NADH + 3-Oxoacyl-CoA  (cytosol)
   Genes: GL538208_1_500

38. (3S)-3-Hydroxyacyl-CoA hydro-lyase, EC 4.2.1.74
   (S)-3-Hydroxyacyl-CoA <=> H2O + trans-2-Enoyl-CoA  (cytosol)
   Genes: GL538177_1_31

39. (3R)-3-Hydroxyacyl-CoA hydro-lyase, EC 4.2.1.17
   (R)-3-Hydroxyacyl-CoA <=> H2O + cis-2,3-Dehydroacyl-CoA  (cytosol)
   Genes: GL538177_1_31

40. Propanoyl-CoA:(acceptor) 2,3-oxidoreductase, EC 1.3.8.7
   2 H+ + Propionyl-CoA + Electron-transferring flavoprotein => Acrylyl-CoA + Reduced electron-transferring flavoprotein  (cytosol)
   Genes: GL538208_1_325 or GL538208_1_462

41. (S)-3-Hydroxytetradecanoyl-CoA:NAD+ oxidoreductase, EC 1.1.1.35
   H+ + NADH + 3-Oxotetradecanoyl-CoA => NAD + (S)-3-Hydroxytetradecanoyl-CoA  (cytosol)
   Genes: GL538208_1_500

42. rxn07679, EC 4.2.1.74
   3-Hydroxy-OPC8-CoA <=> H2O + trans-2-Enoyl-OPC8-CoA  (cytosol)
   Genes: GL538177_1_31

43. rxn07680, EC 1.1.1.35
   NAD + 3-Hydroxy-OPC8-CoA <=> H+ + NADH + 3-Oxo-OPC8-CoA  (cytosol)
   Genes: GL538208_1_500

44. rxn07683, EC 4.2.1.74
   3-Hydroxy-OPC6-CoA <=> H2O + trans-2-Enoyl-OPC6-CoA  (cytosol)
   Genes: GL538177_1_31

45. rxn07684, EC 1.1.1.35
   NAD + 3-Hydroxy-OPC6-CoA <=> H+ + NADH + 3-Oxo-OPC6-CoA  (cytosol)
   Genes: GL538208_1_500

46. rxn07687, EC 4.2.1.74
   3-Hydroxy-OPC4-CoA <=> H2O + trans-2-Enoyl-OPC4-CoA  (cytosol)
   Genes: GL538177_1_31

47. rxn07688, EC 1.1.1.35
   NAD + 3-Hydroxy-OPC4-CoA <=> H+ + NADH + 3-Oxo-OPC4-CoA  (cytosol)
   Genes: GL538208_1_500

48. 3-hydroxy-5-methylhex-4-enoyl-CoA hydro-lyase, EC 4.2.1.17
   H2O + (2E)-5-Methylhexa-2,4-dienoyl-CoA <=> 3-Hydroxy-5-methylhex-4-enoyl-CoA  (cytosol)
   Genes: GL538177_1_31

49. 3-hydroxy-5-methylhex-4-enoyl-CoA:NAD+ oxidoreductase, EC 1.1.1.35
   NAD + 3-Hydroxy-5-methylhex-4-enoyl-CoA <=> H+ + NADH + 5-Methyl-3-oxo-4-hexenoyl-CoA  (cytosol)
   Genes: GL538208_1_500

50. acyl-CoA dehydrogenase (octadecanoyl-CoA), EC 1.3.8.7
   2 H+ + FAD + strcoa => FADH2 + (2E)-Octadecenoyl-CoA  (cytosol)
   Genes: GL538208_1_325 or GL538208_1_462

51. 3-hydroxyacyl-CoA dehydratase (3-hydroxyoctadecanoyl-CoA), EC 4.2.1.17
   (S)-3-Hydroxyoctadecanoyl-CoA <=> H2O + (2E)-Octadecenoyl-CoA  (cytosol)
   Genes: GL538177_1_31

52. 3-hydroxyacyl-CoA dehydrogenase (3-oxooctadecanoyl-CoA), EC 1.1.1.35
   NAD + (S)-3-Hydroxyoctadecanoyl-CoA => H+ + NADH + 3-Oxostearoyl-CoA  (cytosol)
   Genes: GL538208_1_500

53. Enoyl-CoA hydratase, EC 4.2.1.17
   H2O + H+ + Methacrylyl-CoA <=> 3-Hydroxyisobutyryl-CoA  (cytosol)
   Genes: GL538177_1_31

54. 3-Hydroxy-2-methylpropanoate:NAD+ oxidoreductase, EC 1.1.1.35
   NAD + (2R)-3-hydroxy-2-methylpropanoate <=> H+ + NADH + (2S)-2-methyl-3-oxopropanoate  (cytosol)
   Genes: GL538208_1_500

Genes: GL538208_1_262, GL538208_1_325, GL538208_1_462, GL538208_1_500, GL538177_1_31